Biosynthesis of unsaturated fatty acids in Escherichia coli (strain SMS-3-5 / SECEC)
Subsystem of Path2Models BMID000000140355, a genome-scale metabolic model of Escherichia coli (strain SMS-3-5 / SECEC). It holds 11 reactions and 14 genes.
The model assigns no subsystems; reactions are grouped by the KEGG pathway of their KEGG reaction, so a group may be only a fragment of its pathway. Arrows are two-way because the pipeline did not curate directions.

1. R07765 (MNXR1839_i), EC 1.3.1.93
   H(+) + NADH(2-) + (2E)-Octadecenoyl-[acp] ⇌ Octadecanoyl-[acyl-carrier protein] + NAD(+)  (intracellular)
   Genes: EcSMS35_1839

2. R07764 (MNXR148_i), EC 4.2.1.134
   H2O + (2E)-Octadecenoyl-[acp] ⇌ 3-Hydroxyoctadecanoyl-[acp]  (intracellular)
   Genes: EcSMS35_0191

3. R07763 (MNXR192_i), EC 1.1.1.100
   H(+) + 3-Oxostearoyl-[acp] + NADPH ⇌ 3-Hydroxyoctadecanoyl-[acp] + NADP(+)  (intracellular)
   Genes: EcSMS35_2034

4. R07759 (MNXR60504_i), EC 1.1.1.-, 1.1.1.211, 1.1.1.330
   H(+) + 3-oxooctadecanoyl-CoA(4-) + NADPH ⇌ 3-hydroxyoctadecanoyl-CoA(4-) + NADP(+)  (intracellular)
   Genes: EcSMS35_2034

5. R07760 (MNXR55317_i), EC 4.2.1.-, 4.2.1.134, 4.2.1.17, 4.2.1.74
   H2O + trans-2-octadecenoyl-CoA(4-) ⇌ 3-hydroxyoctadecanoyl-CoA(4-)  (intracellular)

6. R07762 (MNXR36453_i), EC 2.3.1.179, 2.3.1.199, 2.3.1.41
   CO(2) + 3-Oxostearoyl-[acp] + holo-[acyl-carrier protein] ⇌ carboxyacetyl-[acyl-carrier protein] + palmitoyl-[acyl-carrier protein]  (intracellular)
   Genes: EcSMS35_2032 or EcSMS35_2480

7. R07951 (MNXR44311_i), EC 4.2.1.-
   H2O + (2E,6Z,9Z,12Z,15Z,18Z)-Tetracosahexa-2,6,9,12,15,18-enoyl-CoA ⇌ (6Z,9Z,12Z,15Z,18Z)-3-Hydroxytetracosapenta-6,9,12,15,18-enoyl-CoA  (intracellular)
   Genes: EcSMS35_2500 or EcSMS35_4227

8. Palmitoyl-CoA hydrolase (MNXR1988_i), EC 3.1.2.2, 3.1.2.22
   H2O + palmitoyl-CoA ⇌ H(+) + palmitate + CoA  (intracellular)
   Genes: EcSMS35_1879 or EcSMS35_0496 or EcSMS35_0543 or EcSMS35_1383 or MetaCyc_GHHB_757_MONOMER or MetaCyc_GHHB_1877_MONOMER or MetaCyc_GHHB_2416_MONOMER

9. Stearoyl-CoA hydrolase (MNXR1990_i), EC 3.1.2.2, 3.1.2.20
   H2O + stearoyl-CoA(4-) ⇌ H(+) + CoA + stearate  (intracellular)
   Genes: EcSMS35_0496 or EcSMS35_0543

10. Oleoyl-CoA hydrolase (MNXR1991_i), EC 3.1.2.-, 3.1.2.2, 3.1.2.20
   H2O + oleoyl-CoA(4-) ⇌ H(+) + CoA + oleate  (intracellular)
   Genes: EcSMS35_0496 or EcSMS35_0543

11. R07935 (MNXR44302_i), EC 4.2.1.-, 4.2.1.74
   H2O + (2E,6Z,9Z,12Z,15Z,18Z,21Z)-Tetracosahepta-2,6,9,12,15,18,21-enoyl- CoA ⇌ (6Z,9Z,12Z,15Z,18Z,21Z)-3-Hydroxytetracosahexa-6,9,12,15,18,21- enoyl-CoA  (intracellular)
   Genes: EcSMS35_2500 or EcSMS35_4227

Genes: EcSMS35_1839, EcSMS35_0191, EcSMS35_2032, EcSMS35_2480, EcSMS35_2034, EcSMS35_2500, EcSMS35_4227, EcSMS35_1879, EcSMS35_0496, EcSMS35_0543, EcSMS35_1383, MetaCyc_GHHB_757_MONOMER, MetaCyc_GHHB_1877_MONOMER, MetaCyc_GHHB_2416_MONOMER